Pathway: Lysine degradation - Synechococcus sp. CC9311
KEGG pathway syg00310
Organism: Synechococcus sp. CC9311 (Prokaryotes > Bacteria > Cyanobacteriota > Synechococcus)
The steps and any description are KEGG's general ones. This genome's genes are matched to them by orthology.
Class: Metabolism > Amino acid metabolism

## Reactions
- 5-Oxopentanoate <=> Glutarate. 5-Oxopentanoate + NAD+ + H2O <=> Glutarate + NADH + H+ (R02401, EC 1.2.1.20). Catalysed by succinate-semialdehyde dehydrogenase / glutarate-semialdehyde dehydrogenase: sync_1835.
- Enzyme N6-(dihydrolipoyl)lysine => Enzyme N6-(lipoyl)lysine. Enzyme N6-(dihydrolipoyl)lysine + NAD+ <=> Enzyme N6-(lipoyl)lysine + NADH + H+ (R07618, EC 1.8.1.4). Catalysed by dihydrolipoyl dehydrogenase: lpdA (sync_0750).
- 4-Trimethylammoniobutanal => 4-Trimethylammoniobutanoate. 4-Trimethylammoniobutanal + NAD+ + H2O <=> 4-Trimethylammoniobutanoate + NADH + H+ (R03283, EC 1.2.1.3). Catalysed by aldehyde dehydrogenase (NAD+): sync_0566, sync_2080.
